# Cysteine Biosynthesis (SMP0666833)

Organism: Pseudomonas aeruginosa
Category: Metabolite Pathway / Metabolic
Propagated by homology from SMP0000821

## Summary
The pathway of cysteine biosynthesis is a two-step conversion starting from L-serine and yielding L-cysteine. L-serine biosynthesis is shown for context. L-cysteine can also be synthesized from sulfate derivatives. The process through L-serine involves a serine acetyltransferase that produces a O-acetylserine which reacts together with hydrogen sulfide through a cysteine synthase complex in order to produce L-cysteine and acetic acid. Hydrogen sulfide is produced from a sulfate. Sulfate reacts with sulfate adenylyltransferase to produce adenosine phosphosulfate. This compound in turn is phosphorylated through a adenylyl-sulfate kinase into a phosphoadenosine phosphosulfate which in turn reacts with a phosphoadenosine phosphosulfate reductase to produce a sulfite. The sulfite reacts with a sulfite reductase to produce the hydrogen sulfide. This pathway shows the second step of cysteine biosynthesis (at genetic level). Both cysteine synthase isozymes undergo the positive control by the cysteine-responsive transcription factor CysB. Only cysteine synthase A (CysK) forms a complex with serine acetyltransferase and it is the only cysteine synthase that is required for cell viability with cysteine-free medium. Cysteine synthases may also work as the sulfur scavenging systemfor sulfur starvation by taking sulfur off of L-cysteine.